Exchange and demand reactions in an organism or community that the file does not name
Subsystem of SRR9275304.asm1 (Gibbons-Lab/2021_microbiome_course_data), a genome-scale metabolic model of an organism or community that the file does not name. It holds 228 reactions.

Boundary reactions, cytosol, leaves the system: 2-Octaprenyl-6-hydroxyphenol; P-Cresol; Lipoate (protein bound).

Boundary reactions, extracellular space, both ways: (S)-Propane-1,2-diol; 1,5-Diaminopentane; 2,5-diketo-D-gluconate; 2-Aminoethylphosphonate; 2-Dehydro-D-gluconate; N 2 methyl 3 5 dinitrophenyl 4 methyl 3 5 dinitroaniline; 2 methylpropanoic acid; 2-Phosphoglycolate; N N bis 3 5 dinitrotolyl amine; 3 methylbutanoic acid; 3-Oxoadipate; 4-Aminobutanoate; 4-Amino-5-hydroxymethyl-2-methylpyrimidine; 4-Hydroxy-benzyl alcohol; 4-Hydroxybenzoate; Trans 4 Hydroxy L proline; 5'-deoxyribose; L-alanine-L-glutamate; Alpha L Arabinan; L-Cysteate; 3 hydroxy 5Z 8Z tetradecedienic acid; D-Arabitol; L Arabinitol; Acetoacetate; Acetaldehyde; N-Acetyl-D-glucosamine; N-Acetyl-D-mannosamine; N-Acetylneuraminate; R Acetoin; Acetamide; Adenine; 2-Oxoglutarate; Beta-Alanine; Ala L asp L; Ala L glu L; D-Alanine; L-Alanine; N-Acetyl-D-glucosamine(anhydrous)N-Acetylmuramic acid; L-Arabinose; Alpha-L-Arabinan (3 subunits); Arbutin 6-phosphate; Arbutin; L-Arginine; L-Ascorbate; L-Asparagine; Arsenite; L-Aspartate; Biotin; Benzyl alcohol; Calcium; Cellobiose; Cys Gly; Choline; Choline sulfate; N,N'-diacetylchitobiose; Citrate; Chloride; CO2; Carbon monoxide; Coenzyme A; Co2+; Creatine cytosol; L-Carnitine; Creatinine; Copper; L-Cysteine; Decanoate (n-C10:0); Dextrin; 4,5-dihydroxy-2,3-pentanedione; Deoxyribose; 1-deoxy-D-xylulose; Enterochelin; Ethanolamine; Fe2+; Iron (Fe3+); Fe(III)dicitrate; Ferrypyoverdine P putida KT2440 specific; Fe-enterobactin; Folate; N-Formimidoyl-L-glutamate; D-Fructose; L-fuculose; Sn-Glycero-3-phosphocholine; Sn-Glycero-3-phosphoethanolamine; Glycerophosphoglycerol; Sn-Glycero-3-phospho-1-inositol; Glycerophosphoserine; Beta D-Galactose; D-Galactose; Galactitol; D-Glucosamine; Glycolaldehyde; D-Glucose; Alpha D-glucose; D-Glucarate; L-Glutamine; L-Glutamate; Beta-1,3/1,4-glucan (Barley, n=4, Glc beta1->3,4 Glc); Beta-1,3/1,4-glucan (Barley, n=6, Glc beta1->3,4 Glc); Glutarate; Gly asn L; Gly asp L; Glycine; Gly glu L; Gly pro L C7H12N2O3; D-Glyceraldehyde; Glycine betaine; Glycerol 3-phosphate; Glycerol; Glycolate; Reduced glutathione; Guanine; H2O; Hydrogen sulfide; H+; Bicarbonate; Hexanesulfonate; L-Histidine; Hexanoate (n-C6:0); Hypoxanthine; Isobutanol; Isocitrate; Indole 3 acetaldehyde; L-Isoleucine; Indole 3 acetate; Myo-Inositol; Iron bound extracellular staphyloferrin A; Iron bound extracellular staphyloferrin B; Potassium; Lactose; L-Leucine; Lipoate; Laminaribiose; L-Lysine; D-Malate; L-Malate; Maltose; Maltoheptaose; Maltohexaose; Maltotriose; Maltotetraose; D-Mannose; Mannobiose (beta-1,4); Mannotriose (beta-1,4); Melibiose; Methanol; Met L ala L C8H16N2O3S; D-Methionine; L-Methionine; L methionine R oxide.

Boundary reactions, extracellular space, both ways: L Methionine S oxide; L-methionine-R-sulfoxide; L-Methionine Sulfoxide; Magnesium; S-Methyl-L-methionine; Manganese; D-Mannitol 1-phosphate; D-Mannitol; Molybdate; Methanesulfonate; Nicotinamide; Ammonium; Nitrite; Nitrate; O2; Octanoate (n-C8:0); Ornithine; Oxalate; Phenylacetaldehyde; Phenylethyl alcohol; Phenethylamine; L-Phenylalanine; Protoheme; Phosphate; Propionate (n-C3:0); Propanoyl phosphate; Diphosphate; L-Proline; Proline-histidine-glutamine tripeptide; Putrescine; Pyoverdine P putida specific; Raffinose; Ribitol; D-Ribose; Riboflavin C17H20N4O6; L-Rhamnose; Sulfur; Salmochelin-S4; Salmochelin-S4-Fe-III; D-Sorbitol; Selenate; D-Serine; L-Serine; Serine-glutamine-glycine tripeptide; Shikimate; Selenite; Sulfite; Sulfate; Spermidine; Staphyloferrin A; Staphyloferrin B; Succinate; Sucrose; L-tartrate; Taurine; Tetrathionate; Thiamin; L-Threonine; 2 4 6 Trinitrotoluene; Trehalose; L-Tryptophan; Thiosulfate; L-Tyrosine; Undecaprenyl diphosphate; Undecaprenyl phosphate; Uracil; Urate; Urea; L-Valine; Xanthine; Xylotriose; D-Xylose; Xylan (4 backbone units, 1 glcur side chain); Xylobiose; Zinc.